One subsystem of Pseudomonas_SEED_model (YongNie-PKU/GSMM-models), a genome-scale metabolic model of an organism or community that the file does not name: 14 reactions and 9 genes.
The model file names no subsystems; reactions are grouped by the subsystem or pathway that their identifiers have in BiGG, VMH, KEGG or MetaCyc, so a group may be only a fragment of its pathway.

reaction | equation | compartment | EC | gene rule | PMID
dimethyallyl diphosphate:NADP+ oxidoreductase | NADPH + H+ + 1-Hydroxy-2-methyl-2-butenyl 4-diphosphate => H2O + NADP + DMAPP | cytosol_0 | 1.17.1.2 | QKJ37833.1 | -
Dimethylallyl-diphosphate:isopentenyl-diphosphate | Isopentenyldiphosphate + DMAPP => PPi + H+ + Geranyldiphosphate | cytosol_0 | 2.5.1.1 | unknown genes and QKJ34135.1 and unknown gene | -
Geranyl-diphosphate:isopentenyl-diphosphate geranyltrans-transferase | Isopentenyldiphosphate + Geranyldiphosphate => PPi + H+ + Farnesyldiphosphate | cytosol_0 | 2.5.1.10 | unknown genes and QKJ34135.1) or QKJ34135.1 | -
Undecaprenyl diphosphate synthase | 8 Isopentenyldiphosphate + Farnesyldiphosphate <=> 8 PPi + 8 H+ + Bactoprenyl diphosphate | cytosol_0 | 2.5.1.31 | QKJ37530.1 | -
2E 6E farnesyl diphosphate isopentenyl diphosphate farnesyltranstransferase adding 3 isopentenyl units | 3 Isopentenyldiphosphate + Farnesyldiphosphate => all-trans-Hexaprenyl diphosphate + 3 PPi + 3 H+ | cytosol_0 | 2.5.1.83 | unknown gene | -
1-Deoxy-D-xylulose-5-phosphate isomeroreductase | NADP + 2-C-methyl-D-erythritol4-phosphate <=> NADPH + H+ + 1-deoxy-D-xylulose5-phosphate | cytosol_0 | 1.1.1.267 | QKJ37528.1 | -
1-hydroxy-2-methyl-2-(E)-butenyl 4-diphosphate reductase (dmpp) | NADH + H+ + 1-Hydroxy-2-methyl-2-butenyl 4-diphosphate => H2O + NAD + DMAPP | cytosol_0 | 1.17.1.2 | QKJ37833.1 | -
ATP:(R)-mevalonate 5-phosphotransferase | ATP + Mevalonic acid <=> ADP + H+ + 5-phosphomevalonate | cytosol_0 | 2.7.1.36 | QKJ35971.1 | -
isopentenyl diphosphate NAD plus oxidoreductase | NADH + H+ + 1-Hydroxy-2-methyl-2-butenyl 4-diphosphate => H2O + NAD + Isopentenyldiphosphate | cytosol_0 | 1.17.1.2 | QKJ37833.1 | -
Mevalonate NAD plus oxidoreductase CoA acetylating | 2 NAD + CoA + Mevalonic acid <=> 2 NADH + 2 H+ + HMG-CoA | cytosol_0 | 1.1.1.88 | QKJ35610.1 | -
CTP: 2-C-Methyl-D-erythritol 4-phosphate cytidylyltransferase | CTP + 2-C-methyl-D-erythritol4-phosphate <=> PPi + 4--cytidine5-diphospho-2-C-methyl-D-erythritol | cytosol_0 | 2.7.7.60 | QKJ37513.1 | -
ATP 4 Cytidine 5 diphospho 2 C methyl D erythritol 2 phosphotransferase | ATP + 4--cytidine5-diphospho-2-C-methyl-D-erythritol <=> ADP + H+ + 2-phospho-4--cytidine5-diphospho-2-C-methyl-D-erythritol | cytosol_0 | 2.7.1.148 | QKJ37742.1 | -
2 Phospho 4 cytidine 5 diphospho 2 C methyl D erythritol CMP lyase cyclizing | 2-phospho-4--cytidine5-diphospho-2-C-methyl-D-erythritol <=> CMP + 2-C-methyl-D-erythritol2-4-cyclodiphosphate | cytosol_0 | 4.6.1.12 | QKJ37509.1 | -
isopentenyl-diphosphate:NAD(P)+ oxidoreductase | NADPH + H+ + 1-Hydroxy-2-methyl-2-butenyl 4-diphosphate => H2O + NADP + Isopentenyldiphosphate | cytosol_0 | 1.17.1.2 | QKJ37833.1 | -

Subsystem: Terpenoid backbone biosynthesis